KBase model GCF_000317835.1: Fatty acid biosynthesis
Organism: Deinococcus peraridilitoris DSM 19664
29 reactions and 28 genes.
The model file names no subsystems; reactions are grouped by the subsystem or pathway that their identifiers have in BiGG, VMH, KEGG or MetaCyc, so a group may be only a fragment of its pathway.

1. biotin-carboxyl-carrier-protein:carbon-dioxide ligase (ADP-forming) (rxn06672_c0), EC 6.3.4.14
   ATP + H2CO3 + Holo-[carboxylase] <=> ADP + Phosphate + H+ + Carboxybiotin-carboxyl-carrier protein  (cytosol)
   Genes: DEIPE_RS00805 and DEIPE_RS08495 and DEIPE_RS00800

2. Dodecanoyl-[acyl-carrier protein]:malonyl-CoA C-acyltransferase(decarboxylating, oxoacyl- and enoyl-reducing) (rxn05324_c0), EC 1.3.1.9, 2.3.1.86
   NADH + 2 H+ + (2E)-Dodecenoyl-[acp] => NAD + Dodecanoyl-ACP  (cytosol)
   Genes: DEIPE_RS10505

3. dodecanoyl-[acyl-carrier-protein]:malonyl-[acyl-carrier-protein] C-acyltransferase (decarboxylating) (rxn05345_c0), EC 2.3.1.179, 2.3.1.180, 2.3.1.41
   Dodecanoyl-ACP + Malonyl-acyl-carrierprotein- => CO2 + 3-oxotetradecanoyl-acp + ACP  (cytosol)
   Genes: DEIPE_RS05375 and DEIPE_RS15055

4. (3R)-3-Hydroxytetradecanoyl-[acyl-carrier-protein]:NADP+ oxidoreductase (rxn05342_c0), EC 1.1.1.100, 2.3.1.85, 2.3.1.86
   NADP + HMA <=> NADPH + 3-oxotetradecanoyl-acp  (cytosol)
   Genes: DEIPE_RS21065 and DEIPE_RS03570 and DEIPE_RS14640 and DEIPE_RS16655 and DEIPE_RS16615 and DEIPE_RS10360 and DEIPE_RS10795 and DEIPE_RS00010 and DEIPE_RS21105 and DEIPE_RS01145 and DEIPE_RS05865 and DEIPE_RS05385 and DEIPE_RS06540 and DEIPE_RS22835 and DEIPE_RS12055 and DEIPE_RS06355 and DEIPE_RS15765 and DEIPE_RS17170

5. [Acyl-carrier-protein] acetyltransferase (rxn05458_c0)
   CoA + H+ + hexadecanoyl-acp <=> Palmitoyl-CoA + ACP  (cytosol)
   Genes: DEIPE_RS05390

6. Malonyl-CoA:[acyl-carrier-protein] S-malonyltransferase (rxn05465_c0), EC 2.3.1.39, 2.3.1.85, 2.3.1.86
   H+ + Malonyl-CoA + ACP <=> CoA + Malonyl-acyl-carrierprotein-  (cytosol)
   Genes: DEIPE_RS05390

7. butyryl-[acyl-carrier protein]:malonyl-[acyl-carrier-protein] C-acyltransferase (decarboxylating) (rxn05346_c0), EC 2.3.1.179, 2.3.1.180, 2.3.1.41
   Butyryl-ACP + Malonyl-acyl-carrierprotein- => CO2 + 3-Oxohexanoyl-[acp] + ACP  (cytosol)
   Genes: DEIPE_RS15055 and DEIPE_RS05375

8. (3R)-3-Hydroxyhexanoyl-[acyl-carrier-protein]:NADP+ oxidoreductase (rxn05337_c0), EC 1.1.1.100, 2.3.1.85, 2.3.1.86
   NADP + D-3-Hydroxyhexanoyl-[acp] <=> NADPH + 3-Oxohexanoyl-[acp]  (cytosol)
   Genes: DEIPE_RS21065 and DEIPE_RS03570 and DEIPE_RS14640 and DEIPE_RS16655 and DEIPE_RS16615 and DEIPE_RS10360 and DEIPE_RS10795 and DEIPE_RS00010 and DEIPE_RS21105 and DEIPE_RS01145 and DEIPE_RS05865 and DEIPE_RS05385 and DEIPE_RS06540 and DEIPE_RS22835 and DEIPE_RS12055 and DEIPE_RS06355 and DEIPE_RS15765 and DEIPE_RS17170

9. acetyl-CoA:[acyl-carrier-protein] S-acetyltransferase (rxn05349_c0), EC 2.3.1.179, 2.3.1.180, 2.3.1.38
   Acetyl-CoA + ACP <=> CoA + Acetyl-ACP  (cytosol)
   Genes: DEIPE_RS15055 and DEIPE_RS05375

10. Acyl-[acyl-carrier-protein]:malonyl-[acyl-carrier-protein] C-acyltransferase (decarboxylating) (rxn05347_c0), EC 2.3.1.179, 2.3.1.180, 2.3.1.41
   Malonyl-acyl-carrierprotein- + Acetyl-ACP => CO2 + Acetoacetyl-ACP + ACP  (cytosol)
   Genes: DEIPE_RS05375 and DEIPE_RS15055

11. (3R)-3-Hydroxybutanoyl-[acyl-carrier protein]:NADP+ oxidoreductase (rxn05339_c0), EC 1.1.1.100, 2.3.1.85, 2.3.1.86
   NADP + (R)-3-Hydroxybutanoyl-[acyl-carrier protein] <=> NADPH + Acetoacetyl-ACP  (cytosol)
   Genes: DEIPE_RS21065 and DEIPE_RS03570 and DEIPE_RS14640 and DEIPE_RS16655 and DEIPE_RS10360 and DEIPE_RS16615 and DEIPE_RS10795 and DEIPE_RS21105 and DEIPE_RS01145 and DEIPE_RS05865 and DEIPE_RS05385 and DEIPE_RS06540 and DEIPE_RS00010 and DEIPE_RS12055 and DEIPE_RS22835 and DEIPE_RS06355 and DEIPE_RS15765 and DEIPE_RS17170

12. fatty-acyl-ACP synthase (n-C14:0ACP), mitochondrial (rxn09436_c0)
   H2O + 2 NADP + CO2 + Myristoyl-ACP + ACP => 2 NADPH + 2 H+ + Dodecanoyl-ACP + Malonyl-acyl-carrierprotein-  (cytosol)

13. hexanoyl-[acyl-carrier protein]:malonyl-[acyl-carrier-protein] C-acyltransferase (decarboxylating) (rxn05350_c0), EC 2.3.1.179, 2.3.1.180, 2.3.1.41
   H+ + Hexanoyl-ACP + Malonyl-acyl-carrierprotein- => CO2 + 3-oxooctanoyl-acp + ACP  (cytosol)
   Genes: DEIPE_RS05375 and DEIPE_RS15055

14. (3R)-3-Hydroxyoctanoyl-[acyl-carrier-protein]:NADP+ oxidoreductase (rxn05341_c0), EC 1.1.1.100, 2.3.1.85, 2.3.1.86
   NADP + (R)-3-Hydroxyoctanoyl-[acyl-carrier protein] <=> NADPH + H+ + 3-oxooctanoyl-acp  (cytosol)
   Genes: DEIPE_RS21065 and DEIPE_RS03570 and DEIPE_RS14640 and DEIPE_RS16655 and DEIPE_RS16615 and DEIPE_RS10360 and DEIPE_RS10795 and DEIPE_RS00010 and DEIPE_RS21105 and DEIPE_RS01145 and DEIPE_RS05865 and DEIPE_RS05385 and DEIPE_RS06540 and DEIPE_RS22835 and DEIPE_RS12055 and DEIPE_RS06355 and DEIPE_RS15765 and DEIPE_RS17170

15. Decanoyl-[acyl-carrier protein]:malonyl-[acyl-carrier-protein] C-acyltransferase (decarboxylating) (rxn05348_c0), EC 2.3.1.179, 2.3.1.180, 2.3.1.41
   Decanoyl-ACP + Malonyl-acyl-carrierprotein- => CO2 + 3-oxododecanoyl-acp + ACP  (cytosol)
   Genes: DEIPE_RS05375 and DEIPE_RS15055

16. (3R)-3-Hydroxydodecanoyl-[acyl-carrier-protein]:NADP+ oxidoreductase (rxn05340_c0), EC 1.1.1.100, 2.3.1.85, 2.3.1.86
   NADP + D-3-Hydroxydodecanoyl-[acp] <=> NADPH + 3-oxododecanoyl-acp  (cytosol)
   Genes: DEIPE_RS21065 and DEIPE_RS03570 and DEIPE_RS14640 and DEIPE_RS16655 and DEIPE_RS16615 and DEIPE_RS10360 and DEIPE_RS10795 and DEIPE_RS00010 and DEIPE_RS21105 and DEIPE_RS01145 and DEIPE_RS05865 and DEIPE_RS05385 and DEIPE_RS06540 and DEIPE_RS22835 and DEIPE_RS12055 and DEIPE_RS06355 and DEIPE_RS15765 and DEIPE_RS17170

17. Tetradecanoyl-[acyl-carrier protein]:malonyl-[acyl-carrier-protein] C-acyltransferase (decarboxylating) (rxn05344_c0), EC 2.3.1.179, 2.3.1.180, 2.3.1.41
   Myristoyl-ACP + Malonyl-acyl-carrierprotein- => CO2 + 3-oxohexadecanoyl-acp + ACP  (cytosol)
   Genes: DEIPE_RS15055 and DEIPE_RS05375

18. (3R)-3-Hydroxypalmitoyl-[acyl-carrier-protein]:NADP+ oxidoreductase (rxn05336_c0), EC 1.1.1.100, 2.3.1.85, 2.3.1.86
   NADP + R-3-hydroxypalmitoyl-acyl-carrierprotein- <=> NADPH + 3-oxohexadecanoyl-acp  (cytosol)
   Genes: DEIPE_RS21065 and DEIPE_RS03570 and DEIPE_RS14640 and DEIPE_RS16655 and DEIPE_RS16615 and DEIPE_RS10360 and DEIPE_RS10795 and DEIPE_RS00010 and DEIPE_RS21105 and DEIPE_RS01145 and DEIPE_RS05865 and DEIPE_RS05385 and DEIPE_RS06540 and DEIPE_RS22835 and DEIPE_RS12055 and DEIPE_RS06355 and DEIPE_RS15765 and DEIPE_RS17170

19. Octanoyl-[acyl-carrier protein]:malonyl-[acyl-carrier-protein] C-acyltransferase (decarboxylating) (rxn05343_c0), EC 2.3.1.179, 2.3.1.180, 2.3.1.41
   Octanoyl-ACP + Malonyl-acyl-carrierprotein- => CO2 + 3-oxodecanoyl-acp + ACP  (cytosol)
   Genes: DEIPE_RS15055 and DEIPE_RS05375

20. (3R)-3-Hydroxydecanoyl-[acyl-carrier-protein]:NADP+ oxidoreductase (rxn05338_c0), EC 1.1.1.100, 2.3.1.85, 2.3.1.86
   NADP + (R)-3-Hydroxydecanoyl-[acyl-carrier protein] <=> NADPH + H+ + 3-oxodecanoyl-acp  (cytosol)
   Genes: DEIPE_RS21065 and DEIPE_RS03570 and DEIPE_RS14640 and DEIPE_RS16655 and DEIPE_RS16615 and DEIPE_RS10360 and DEIPE_RS10795 and DEIPE_RS00010 and DEIPE_RS21105 and DEIPE_RS01145 and DEIPE_RS05865 and DEIPE_RS05385 and DEIPE_RS06540 and DEIPE_RS22835 and DEIPE_RS12055 and DEIPE_RS06355 and DEIPE_RS15765 and DEIPE_RS17170

21. Decanoyl-[acyl-carrier protein]:malonyl-CoA C-acyltransferase(decarboxylating, oxoacyl- and enoyl-reducing) (rxn05327_c0), EC 1.3.1.9, 2.3.1.86
   NADH + 2 H+ + (2E)-Decenoyl-[acp] => NAD + Decanoyl-ACP  (cytosol)
   Genes: DEIPE_RS10505

22. Butyryl-[acyl-carrier protein]:malonyl-CoA C-acyltransferase(decarboxylating, oxoacyl- and enoyl-reducing) (rxn05322_c0), EC 1.3.1.9, 2.3.1.86
   NADH + 2 H+ + But-2-enoyl-[acyl-carrier protein] => NAD + Butyryl-ACP  (cytosol)
   Genes: DEIPE_RS10505

23. rxn07579 (rxn07579_c0), EC 1.3.1.-, 1.3.1.9
   NADH + H+ + (2E)-Octadecenoyl-[acp] <=> NAD + Stearoyl-[acyl-carrier protein]  (cytosol)
   Genes: DEIPE_RS10505

24. fatty-acid--CoA ligase (hexadecenoate), peroxisomal (rxn09450_c0)
   ATP + CoA + hexadecenoate => PPi + AMP + Hexadecenoyl-CoA  (cytosol)
   Genes: DEIPE_RS14485 and DEIPE_RS10575 and DEIPE_RS03875

25. Octanoyl-[acyl-carrier protein]:malonyl-CoA C-acyltransferase(decarboxylating, oxoacyl- and enoyl-reducing) (rxn05325_c0), EC 1.3.1.9, 2.3.1.86
   NADH + H+ + (2E)-Octenoyl-[acp] => NAD + Octanoyl-ACP  (cytosol)
   Genes: DEIPE_RS10505

26. Palmitate:CoA ligase (AMP-forming) (rxn00947_c0), EC 6.2.1.3
   ATP + CoA + Palmitate => PPi + AMP + H+ + Palmitoyl-CoA  (cytosol)
   Genes: DEIPE_RS14485 and DEIPE_RS03875 and DEIPE_RS10575

27. Hexadecanoyl-[acyl-carrier protein]:malonyl-CoA C-acyltransferase(decarboxylating, oxoacyl- and enoyl-reducing) (rxn05328_c0), EC 1.3.1.9, 2.3.1.86
   NADH + H+ + (2E)-Hexadecenoyl-[acp] => NAD + hexadecanoyl-acp  (cytosol)
   Genes: DEIPE_RS10505

28. Tetradecanoyl-[acyl-carrier protein]:malonyl-CoA C-acyltransferase(decarboxylating, oxoacyl- and enoyl-reducing) (rxn05323_c0), EC 1.3.1.9, 2.3.1.86
   NADH + 2 H+ + (2E)-Tetradecenoyl-[acp] => NAD + Myristoyl-ACP  (cytosol)
   Genes: DEIPE_RS10505

29. Hexanoyl-[acyl-carrier protein]:malonyl-CoA C-acyltransferase(decarboxylating, oxoacyl- and enoyl-reducing) (rxn05326_c0), EC 1.3.1.9, 2.3.1.86
   NADH + H+ + (2E)-Hexenoyl-[acp] => NAD + Hexanoyl-ACP  (cytosol)
   Genes: DEIPE_RS10505